Pathway: Quorum sensing - Dehalobacter sp. DCA
KEGG pathway ded02024
Organism: Dehalobacter sp. DCA (Prokaryotes > Bacteria > Clostridia > Dehalobacter)
Genes are placed on KEGG's reference pathway by orthology. The organism may not use every step.
Class: Cellular Processes > Cellular community - prokaryotes

Quorum sensing (QS) is a regulatory system that allows bacteria to share information about cell density and adjust gene expression accordingly. All QS bacteria produce and release chemical signal molecules called autoinducers (AIs) that increase in concentration as a function of cell density. The most commonly studied AIs belong to one of the following three categories: acylated homoserine lactones, also referred to as AI-1, used by Gram-negative bacteria; peptide signals, used by Gram-positive bacteria; and AI-2, used by both Gram-negative and Gram-positive bacteria. QS can be divided into at least 4 steps: production of AIs by the bacterial cell; release of AIs, either actively or passively, into the surrounding environment; recognition of AIs by specific receptors; and leading to changes in gene regulation once they exceed a threshold concentration. The processes controlled by QS include virulence, competence, conjugation, antibiotic production, motility, sporulation, and biofilm formation.

Interactions and regulation (reference wiring, genes placed by orthology)
- Key: -> activation, -| inhibition, => induced expression, =| repressed expression, --- binding, -+- dissociation, ..> indirect effect, -/- lost interaction, ... state change.
- spo0F -> spo0A/DHBDCA_p471 [spo0A] (phosphorylation)

Genes
- DHBDCA_p607: RNA-binding protein Hfq [K03666]
- DHBDCA_p1020: 2-keto-3-deoxy-D-arabino-heptulosonate-7-phosphate synthase I alpha [K01626; EC 2.5.1.54]
- kdpE (DHBDCA_p341): Response regulators consisting of a CheY-like receiver domain and a winged-helix DNA-binding domain protein [K07667]
- DHBDCA_p2256: DNA-binding response regulator KdpE [K07667]
- DHBDCA_p2743: Branched-chain amino acid ABC transporter, amino acid-binding protein [K01999]
- DHBDCA_p2571: Branched-chain amino acid ABC transporter, amino acid-binding protein [K01999]
- livH (DHBDCA_p2570): High-affinity branched-chain amino acid transport system permease protein LivH [K01997]
- livM (DHBDCA_p2569): Branched-chain amino acid transport system permease protein LivM [K01998]
- livG (DHBDCA_p2568): Branched-chain amino acid transport ATP-binding protein LivG [K01995]
- livF (DHBDCA_p2567): Branched-chain amino acid transport ATP-binding protein LivF [K01996]
- DHBDCA_p1391: hypothetical protein [K20276]
- DHBDCA_p652: Long-chain-fatty-acid--CoA ligase [K01897; EC 6.2.1.3]
- crp (DHBDCA_p1130): transcriptional regulator, Crp/Fnr family [K10914]
- crp (DHBDCA_p1143): Transcriptional regulator, Crp/Fnr family [K10914]
- crp (DHBDCA_p2364): putative transcriptional regulator, Crp/Fnr family [K10914]
- DHBDCA_p2125: Cyclic nucleotide-binding:Bacterial regulatory protein, Crp [K10914]
- DHBDCA_p2376: transcriptional regulator, Crp/Fnr family [K10914]
- DHBDCA_p1061: Carbohydrate binding family 11 [K01218; EC 3.2.1.78]
- DHBDCA_p1063: Endoglucanase H precursor (EgH) (Endo-1,4-beta-glucanase H) (Cellulase H) [K01218; EC 3.2.1.78]
- DHBDCA_p559: riboflavin biosynthesis protein RibD [K11752; EC 3.5.4.26, 1.1.1.193]
- DHBDCA_p387: hypothetical protein [K09936]
- DHBDCA_p637: hypothetical protein [K07813]
- DHBDCA_p2299: hypothetical protein [K07813]
- DHBDCA_p530: Preprotein translocase subunit YidC [K03217]
- DHBDCA_p2977: Inner membrane protein translocase component YidC, short form OxaI-like protein [K03217]
- DHBDCA_p666: Octaprenyl-diphosphate synthase / Dimethylallyltransferase / Geranyltranstransferase (farnesyldiphosphate synthase) / Geranylgeranyl pyrophosphate synthetase [K02251]
- DHBDCA_p665: Signal transduction histidine kinase [K07680; EC 2.7.13.3]
- DHBDCA_p1901: Preprotein translocase subunit SecE [K03073]
- DHBDCA_p2819: Preprotein translocase subunit SecG [K03075]
- secY (DHBDCA_p1868): Preprotein translocase secY subunit [K03076]
- DHBDCA_p850: Preprotein translocase subunit YajC [K03210]
- DHBDCA_p2854: Protein export cytoplasm protein SecA ATPase RNA helicase [K03070; EC 7.4.2.8]
- secA2 (DHBDCA_p2922): Protein export cytoplasm protein SecA ATPase RNA helicase [K03070; EC 7.4.2.8]
- DHBDCA_p2145: Signal recognition particle receptor protein FtsY (alpha subunit) [K03110]
- ffh (DHBDCA_p2139): Signal recognition particle, subunit Ffh SRP54 [K03106; EC 3.6.5.4]
- DHBDCA_p570: DNA-binding response regulator DegU [K07692]
- spo0F (DHBDCA_p2900): Response regulator containing CheY-like receiver, AAA-type ATPase, and DNA-binding domains [K02490]
- DHBDCA_p471: Stage 0 sporulation two-component response regulator (Spo0A) [K07699]
- spo0A (DHBDCA_p823): Stage 0 sporulation two-component response regulator (Spo0A) [K07699]
